Transport in Escherichia coli str. K-12 substr. W3110 (part 1 of 2)
Subsystem of Escherichia coli W3110 (ModelSEED/ProjectNotebooks), a genome-scale metabolic model of Escherichia coli str. K-12 substr. W3110. It holds 285 reactions and 296 genes.
The model file names no subsystems; reactions are grouped by the subsystem or pathway that their identifiers have in BiGG, VMH, KEGG or MetaCyc, so a group may be only a fragment of its pathway.

1. D-Fructose 6-phosphate transport via proton symport (rxn12537)
   H+ [extracellular space] + D-fructose-6-phosphate [extracellular space] <=> D-fructose-6-phosphate [cytosol] + H+ [cytosol]
   Genes: FILLING

2. Glutathione transport via proton symport (rxn12539)
   GSH [extracellular space] + H+ [extracellular space] <=> GSH [cytosol] + H+ [cytosol]
   Genes: FILLING

3. D-Glucosamine transport via proton antiport (rxn12526)
   GLUM [extracellular space] + H+ [cytosol] <=> GLUM [cytosol] + H+ [extracellular space]
   Genes: FILLING

4. Lanthionine transport via proton antiport (rxn12527)
   H+ [cytosol] + Lanthionine [extracellular space] <=> Lanthionine [cytosol] + H+ [extracellular space]
   Genes: FILLING

5. Acetylcysteine transport via proton symport (rxn12528)
   H+ [extracellular space] + Acetylcysteine [extracellular space] <=> Acetylcysteine [cytosol] + H+ [cytosol]
   Genes: FILLING

6. Lead (Pb+2) ABC transporter (rxn10344)
   Pb [cytosol] + H2O [cytosol] + ATP [cytosol] => Phosphate [cytosol] + H+ [cytosol] + Pb [extracellular space] + ADP [cytosol]
   Genes: peg_3659 or peg_469

7. Mercury (Hg+2) ABC transporter (rxn10343)
   Hg2+ [cytosol] + H2O [cytosol] + ATP [cytosol] => Phosphate [cytosol] + Hg2+ [extracellular space] + H+ [cytosol] + ADP [cytosol]
   Genes: peg_3659 or peg_469

8. 2-Oxobutanoate transport via proton symport (rxn12522)
   2-Oxobutyrate [extracellular space] + H+ [extracellular space] <=> 2-Oxobutyrate [cytosol] + H+ [cytosol]
   Genes: FILLING

9. alpha-Methyl-D-glucoside transport via proton symport (rxn12524)
   alpha-Methyl-D-glucoside [extracellular space] + H+ [extracellular space] <=> alpha-Methyl-D-glucoside [cytosol] + H+ [cytosol]
   Genes: FILLING

10. 2-Oxopentanoic acid transport via proton symport (rxn12550)
   2-Oxovalerate [extracellular space] + H+ [extracellular space] <=> 2-Oxovalerate [cytosol] + H+ [cytosol]
   Genes: FILLING

11. Glycerone transport via proton symport (rxn12553)
   Glycerone [extracellular space] + H+ [extracellular space] <=> H+ [cytosol] + Glycerone [cytosol]
   Genes: FILLING

12. Ethionine transport via proton symport (rxn12541)
   Ethionine [extracellular space] + H+ [extracellular space] <=> H+ [cytosol] + Ethionine [cytosol]
   Genes: FILLING

13. 3-Oxalomalate transport via proton symport (rxn12545)
   3-Oxalomalate [extracellular space] + 3 H+ [extracellular space] <=> 3 H+ [cytosol] + 3-Oxalomalate [cytosol]
   Genes: FILLING

14. 2',3'-Cyclic GMP transport via proton symport (rxn12547)
   2',3'-Cyclic GMP [extracellular space] + H+ [extracellular space] <=> H+ [cytosol] + 2',3'-Cyclic GMP [cytosol]
   Genes: FILLING

15. N-Acetylmethionine transport via proton symport (rxn12570)
   N-Acetylmethionine [extracellular space] + H+ [extracellular space] <=> N-Acetylmethionine [cytosol] + H+ [cytosol]
   Genes: FILLING

16. 6-Aminohexanoate transport via proton symport (rxn12573)
   Epsilcapramine [extracellular space] + H+ [extracellular space] <=> Epsilcapramine [cytosol] + H+ [cytosol]
   Genes: FILLING

17. Lipoamide transport via proton symport (rxn12577)
   Lipoamide [extracellular space] + H+ [extracellular space] <=> H+ [cytosol] + Lipoamide [cytosol]
   Genes: FILLING

18. Hypotaurine transport via proton symport (rxn12560)
   Hypotaurine [extracellular space] + H+ [extracellular space] <=> H+ [cytosol] + Hypotaurine [cytosol]
   Genes: FILLING

19. 5-Aminopentanoate transport via proton symport (rxn12566)
   5-Aminopentanoate [extracellular space] + H+ [extracellular space] <=> H+ [cytosol] + 5-Aminopentanoate [cytosol]
   Genes: FILLING

20. 3-Sulfino-L-alanine transport via proton antiport (rxn12567)
   3-Sulfinoalanine [extracellular space] + H+ [cytosol] <=> 3-Sulfinoalanine [cytosol] + H+ [extracellular space]
   Genes: FILLING

21. Agmatine transport via proton antiport (rxn12597)
   2 H+ [cytosol] + Agmatine [extracellular space] <=> Agmatine [cytosol] + 2 H+ [extracellular space]
   Genes: FILLING

22. phosphate ABC transporter permease protein (rxn11268)
   PPi [extracellular space] + H+ [extracellular space] <=> PPi [cytosol] + H+ [cytosol]
   Genes: FILLING

23. Phosphotyrosine transport via proton symport (rxn12580)
   Phosphotyrosine [extracellular space] + H+ [extracellular space] <=> H+ [cytosol] + Phosphotyrosine [cytosol]
   Genes: FILLING

24. D-Glucose 1-phosphate transport via proton symport (rxn12582)
   Glucose-1-phosphate [extracellular space] + H+ [extracellular space] <=> Glucose-1-phosphate [cytosol] + H+ [cytosol]
   Genes: FILLING

25. 4-Aminobenzenesulfonate transport via proton symport (rxn12584)
   Sulfanilic acid [extracellular space] + H+ [extracellular space] <=> H+ [cytosol] + Sulfanilic acid [cytosol]
   Genes: FILLING

26. 2-Hydroxybutanoic acid transport via proton symport (rxn12585)
   2-Hydroxybutyrate [extracellular space] + H+ [extracellular space] <=> 2-Hydroxybutyrate [cytosol] + H+ [cytosol]
   Genes: FILLING

27. Ammonia transport via diffusion (rxn05466)
   NH3 [extracellular space] <=> NH3 [cytosol]
   Genes: peg_437

28. CO2 transport via diffusion (rxn05467)
   CO2 [extracellular space] <=> CO2 [cytosol]
   Genes: none (spontaneous)

29. O2 transport via diffusion (rxn05468)
   O2 [extracellular space] <=> O2 [cytosol]
   Genes: none (spontaneous)

30. Pyruvate transport via proton symport (rxn05469)
   Pyruvate [extracellular space] + H+ [extracellular space] <=> H+ [cytosol] + Pyruvate [cytosol]
   Genes: FILLING

31. maltose transport via PEP:Pyr PTS (rxn05607)
   Phosphoenolpyruvate [cytosol] + Maltose [extracellular space] <=> maltose-6-phosphate [cytosol] + Pyruvate [cytosol]
   Genes: peg_3873 or peg_1578

32. D-sorbitol transport via PEP:Pyr PTS (rxn10184)
   Sorbitol [extracellular space] + Phosphoenolpyruvate [cytosol] <=> Sorbitol 6-phosphate [cytosol] + Pyruvate [cytosol]
   Genes: peg_2607 and peg_2606 and peg_2605

33. mannitol transport via PEP:Pyr PTS (rxn05617)
   D-Mannitol [extracellular space] + Phosphoenolpyruvate [cytosol] <=> D-mannitol-1-phosphate [cytosol] + Pyruvate [cytosol]
   Genes: peg_3529

34. D-mannose transport via PEP:Pyr PTS (rxn05610)
   Phosphoenolpyruvate [cytosol] + D-Mannose [extracellular space] <=> Pyruvate [cytosol] + D-mannose-6-phosphate [cytosol]
   Genes: peg_1774 and peg_1773 and peg_1772

35. Glucose-phosphotransferase (PTS) system (rxn05226)
   Phosphoenolpyruvate [cytosol] + D-Glucose [extracellular space] <=> D-glucose-6-phosphate [cytosol] + Pyruvate [cytosol]
   Genes: peg_1063 or peg_1578 or peg_2347

36. salicin transport via PEP:Pyr PTS (rxn05647)
   Phosphoenolpyruvate [cytosol] + Salicin [extracellular space] <=> Pyruvate [cytosol] + Salicin-6P [cytosol]
   Genes: peg_3401

37. sucrose transport via PEP:Pyr PTS (rxn05655)
   Sucrose [extracellular space] + Phosphoenolpyruvate [cytosol] <=> 6-Phosphosucrose [cytosol] + Pyruvate [cytosol]
   Genes: peg_2359

38. N-Acetyl-D-glucosamine transport via PEP:Pyr PTS (rxn05485)
   N-Acetyl-D-glucosamine [extracellular space] + Phosphoenolpyruvate [cytosol] <=> N-Acetyl-D-glucosamine 6-phosphate [cytosol] + Pyruvate [cytosol]
   Genes: peg_653

39. arbutin transport via PEP:Pyr PTS (rxn05501)
   Ursin [extracellular space] + Phosphoenolpyruvate [cytosol] <=> Pyruvate [cytosol] + Arbutin-6P [cytosol]
   Genes: peg_3401

40. D-fructose transport via PEP:Pyr PTS (rxn05560)
   D-Fructose [extracellular space] + Phosphoenolpyruvate [cytosol] <=> D-fructose-1-phosphate [cytosol] + Pyruvate [cytosol]
   Genes: peg_2100 or peg_3245 or peg_2102 or peg_3244

41. Galactitol transport via PEP:Pyr PTS (rxn05567)
   Dulcose [extracellular space] + Phosphoenolpyruvate [cytosol] <=> Galactitol 1-phosphate [cytosol] + Pyruvate [cytosol]
   Genes: peg_2026 and peg_2025 and peg_2024 and peg_2028

42. trehalose transport via PEP:Pyr PTS (rxn02005)
   TRHL [extracellular space] + Phosphoenolpyruvate [cytosol] <=> Trehalose 6-phosphate [cytosol] + Pyruvate [cytosol]
   Genes: peg_4074

43. Glucose-6-phosphate transport via phosphate antiport (rxn05563)
   2 Phosphate [cytosol] + D-glucose-6-phosphate [extracellular space] <=> 2 Phosphate [extracellular space] + D-glucose-6-phosphate [cytosol]
   Genes: peg_3462

44. Mannose-6-phosphate transport via phosphate antiport (rxn10187)
   2 Phosphate [cytosol] + D-mannose-6-phosphate [extracellular space] <=> 2 Phosphate [extracellular space] + D-mannose-6-phosphate [cytosol]
   Genes: peg_3462

45. GLUt4i (rxn05298)
   Na+ [extracellular space] + L-Glutamate [extracellular space] <=> Na+ [cytosol] + L-Glutamate [cytosol]
   Genes: peg_1684 or peg_3475

46. GLUt2 (rxn05297)
   L-Glutamate [extracellular space] + H+ [extracellular space] <=> H+ [cytosol] + L-Glutamate [cytosol]
   Genes: peg_3914

47. 4-aminobutyrate/glutamate antiport (rxn10136)
   GABA [cytosol] + L-Glutamate [extracellular space] <=> GABA [extracellular space] + L-Glutamate [cytosol]
   Genes: peg_1451

48. 4-aminobutyrate transport in via proton symport (rxn05564)
   GABA [extracellular space] + H+ [extracellular space] <=> GABA [cytosol] + H+ [cytosol]
   Genes: peg_2572

49. Branched chain amino acid:H+ symporter (Leucine) (rxn05243)
   L-Leucine [extracellular space] + H+ [extracellular space] <=> H+ [cytosol] + L-Leucine [cytosol]
   Genes: peg_387

50. Branched chain amino acid:H+ symporter (Isoleucine) (rxn05244)
   L-Isoleucine [extracellular space] + H+ [extracellular space] <=> L-Isoleucine [cytosol] + H+ [cytosol]
   Genes: peg_387

51. deoxyguanosine transport in via proton symport (rxn09688)
   Deoxyguanosine [extracellular space] + H+ [extracellular space] <=> Deoxyguanosine [cytosol] + H+ [cytosol]
   Genes: peg_2328 or peg_2857

52. deoxyinosine transport in via proton symport (rxn09687)
   Deoxyinosine [extracellular space] + H+ [extracellular space] <=> Deoxyinosine [cytosol] + H+ [cytosol]
   Genes: peg_2328 or peg_2857

53. deoxyuridine transport in via proton symport (rxn09685)
   Deoxyuridine [extracellular space] + H+ [extracellular space] <=> Deoxyuridine [cytosol] + H+ [cytosol]
   Genes: peg_2328 or peg_2857

54. L-cysteine reversible transport via proton symport (rxn09690)
   L-Cysteine [extracellular space] + H+ [extracellular space] <=> H+ [cytosol] + L-Cysteine [cytosol]
   Genes: FILLING

55. Gly-Phe ABC transporters (rxn12850), EC 3.A.1.5.-
   H2O [cytosol] + Gly-Phe [extracellular space] + ATP [cytosol] => Phosphate [cytosol] + ADP [cytosol] + Gly-Phe [cytosol]
   Genes: peg_3586 or peg_3587 or peg_3588 or peg_431 or peg_3589 or peg_1444 or peg_1443 or peg_1442 or peg_2113 or peg_2112 or peg_3585 or peg_2906 or peg_1206 or peg_1205 or peg_1446 or peg_1445 or peg_1209 or peg_1208 or peg_1207

56. choline transport via proton symport (rxn09692)
   Choline [extracellular space] + H+ [extracellular space] => H+ [cytosol] + Choline [cytosol]
   Genes: peg_1756 or peg_303

57. Gly-Try ABC transporters (rxn12851), EC 3.A.1.5.-
   H2O [cytosol] + Gly-Tyr [extracellular space] + ATP [cytosol] => Phosphate [cytosol] + Gly-Tyr [cytosol] + ADP [cytosol]
   Genes: peg_3586 or peg_3587 or peg_3588 or peg_431 or peg_3589 or peg_1444 or peg_1443 or peg_1442 or peg_2113 or peg_2112 or peg_3585 or peg_2906 or peg_1206 or peg_1205 or peg_1446 or peg_1445 or peg_1209 or peg_1208 or peg_1207

58. Gly-Cys ABC transporters (rxn12848), EC 3.A.1.5.-
   H2O [cytosol] + Gly-Cys [extracellular space] + ATP [cytosol] => Phosphate [cytosol] + Gly-Cys [cytosol] + ADP [cytosol]
   Genes: peg_3586 or peg_3587 or peg_3588 or peg_431 or peg_3589 or peg_1444 or peg_1443 or peg_1442 or peg_2113 or peg_2112 or peg_3585 or peg_2906 or peg_1206 or peg_1205 or peg_1446 or peg_1445 or peg_1209 or peg_1208 or peg_1207

59. Gly-Leu ABC transporters (rxn12849), EC 3.A.1.5.-
   H2O [cytosol] + Gly-Leu [extracellular space] + ATP [cytosol] => Phosphate [cytosol] + Gly-Leu [cytosol] + ADP [cytosol]
   Genes: peg_3586 or peg_3587 or peg_3588 or peg_431 or peg_3589 or peg_1444 or peg_1443 or peg_1442 or peg_2113 or peg_2112 or peg_3585 or peg_2906 or peg_1206 or peg_1205 or peg_1446 or peg_1445 or peg_1209 or peg_1208 or peg_1207

60. L-lysine reversible transport via proton symport (rxn09674)
   L-Lysine [extracellular space] + H+ [extracellular space] => L-Lysine [cytosol] + H+ [cytosol]
   Genes: peg_2089

61. Lysine/Cadaverine antiporter (rxn10148)
   Cadaverine [cytosol] + L-Lysine [extracellular space] + H+ [extracellular space] <=> L-Lysine [cytosol] + Cadaverine [extracellular space] + H+ [cytosol]
   Genes: peg_3970

62. Cytidine- 2'- Monophosphate transport in via proton symport (rxn05724)
   2'-Cytidylic acid [extracellular space] + H+ [extracellular space] <=> 2'-Cytidylic acid [cytosol] + H+ [cytosol]
   Genes: FILLING

63. Adenosine- 2'-Monophosphate transport in via proton symport (rxn05721)
   AMP 2'-phosphate [extracellular space] + H+ [extracellular space] <=> H+ [cytosol] + AMP 2'-phosphate [cytosol]
   Genes: FILLING

64. Phosphocreatine transport in via proton symport (rxn05723)
   H+ [extracellular space] + Phosphocreatine [extracellular space] <=> Phosphocreatine [cytosol] + H+ [cytosol]
   Genes: FILLING

65. Cystathionine transport in via proton symport (rxn05729)
   Cystathionine [extracellular space] + H+ [extracellular space] <=> H+ [cytosol] + Cystathionine [cytosol]
   Genes: FILLING

66. D-Mannosamine transport in via proton symport (rxn05714)
   D-Mannosamine [extracellular space] + H+ [extracellular space] <=> D-Mannosamine [cytosol] + H+ [cytosol]
   Genes: FILLING

67. O-Phosphoryl-Ethanolamine transport in via proton symport (rxn05716)
   Phosphoethanolamine [extracellular space] + H+ [extracellular space] <=> Phosphoethanolamine [cytosol] + H+ [cytosol]
   Genes: FILLING

68. Tripolyphosphate transport in via proton symport (rxn05717)
   Triphosphate [extracellular space] + H+ [extracellular space] <=> H+ [cytosol] + Triphosphate [cytosol]
   Genes: FILLING

69. Phosphoryl Choline transport in via proton symport (rxn05718)
   Phosphocholine [extracellular space] + H+ [extracellular space] <=> H+ [cytosol] + Phosphocholine [cytosol]
   Genes: FILLING

70. Tetrathionate transport in via proton symport (rxn05730)
   Tetrathionate [extracellular space] + H+ [extracellular space] <=> Tetrathionate [cytosol] + H+ [cytosol]
   Genes: FILLING

71. Taurocholic Acid transport in via proton symport (rxn05731)
   Taurocholate [extracellular space] + H+ [extracellular space] <=> Taurocholate [cytosol] + H+ [cytosol]
   Genes: FILLING

72. PIt6 (rxn05312), EC 2.A.20.-.-
   Phosphate [cytosol] + H+ [cytosol] => Phosphate [extracellular space] + H+ [extracellular space]
   Genes: peg_2878 or peg_3636

73. DADNt2 (rxn05317)
   Deoxyadenosine [extracellular space] + H+ [extracellular space] <=> Deoxyadenosine [cytosol] + H+ [cytosol]
   Genes: peg_2328 and peg_2857

74. ADNt2r (rxn05318)
   Adenosine [extracellular space] + H+ [extracellular space] <=> H+ [cytosol] + Adenosine [cytosol]
   Genes: peg_2328 or peg_2857

75. H2Ot5 (rxn05319)
   H2O [cytosol] => H2O [extracellular space]
   Genes: none (spontaneous)

76. INSt2r (rxn05316)
   Inosine [extracellular space] + H+ [extracellular space] <=> H+ [cytosol] + Inosine [cytosol]
   Genes: peg_2328 or peg_2857

77. THRt2 (rxn05300)
   L-Threonine [extracellular space] + H+ [extracellular space] <=> H+ [cytosol] + L-Threonine [cytosol]
   Genes: peg_3000

78. TYRt6 (rxn05301), EC 2.A.3.1.-
   L-Tyrosine [extracellular space] + H+ [extracellular space] <=> L-Tyrosine [cytosol] + H+ [cytosol]
   Genes: peg_1861 or peg_109

79. PHEt6 (rxn05306), EC 2.A.3.1.-
   L-Phenylalanine [extracellular space] + H+ [extracellular space] <=> L-Phenylalanine [cytosol] + H+ [cytosol]
   Genes: peg_109 and peg_557

80. SERt2 (rxn05307), EC 2.A.42.-.-
   L-Serine [extracellular space] + H+ [extracellular space] <=> L-Serine [cytosol] + H+ [cytosol]
   Genes: peg_2698 or peg_4044 or peg_2994 or peg_3590 or peg_2744

81. D-Xylose-ABC transport (rxn05167)
   Xylose [extracellular space] + H2O [cytosol] + ATP [cytosol] => Phosphate [cytosol] + Xylose [cytosol] + H+ [cytosol] + ADP [cytosol]
   Genes: peg_3560 and peg_3561 and peg_3562

82. D-xylose transport in via proton symport (rxn05671)
   Xylose [extracellular space] + H+ [extracellular space] <=> Xylose [cytosol] + H+ [cytosol]
   Genes: peg_260 or peg_2740 or peg_3471 or peg_3868

83. L-Valine-ABC transport (rxn05168), EC 3.6.3.22
   H2O [cytosol] + L-Valine [extracellular space] + ATP [cytosol] => Phosphate [cytosol] + L-Valine [cytosol] + H+ [cytosol] + ADP [cytosol]
   Genes: peg_3674 or peg_3671 or peg_3672 or peg_3673 or peg_3668

84. L-valine transport in via proton symport (rxn05669)
   L-Valine [extracellular space] + H+ [extracellular space] <=> L-Valine [cytosol] + H+ [cytosol]
   Genes: peg_387

85. D-Galactose ABC transport (rxn05162)
   H2O [cytosol] + ATP [cytosol] + Galactose [extracellular space] => Phosphate [cytosol] + Galactose [cytosol] + H+ [cytosol] + ADP [cytosol]
   Genes: peg_2081 and peg_2083 and peg_2082

86. D-galactose transport in via proton symport (rxn05566)
   H+ [extracellular space] + Galactose [extracellular space] <=> Galactose [cytosol] + H+ [cytosol]
   Genes: peg_2740 or peg_2836

87. Putrescine-ABC transport (rxn05163), EC 3.6.3.31
   H2O [cytosol] + Putrescine [extracellular space] + ATP [cytosol] => Phosphate [cytosol] + H+ [cytosol] + ADP [cytosol] + Putrescine [cytosol]
   Genes: peg_1088 or peg_1087 or peg_1086 or peg_1085 or peg_1400 or peg_1399 or peg_822 or peg_823 or peg_824 or peg_1402 or peg_1401 or peg_821

88. putrescine/ornithine antiporter (rxn10182)
   Putrescine [extracellular space] + Ornithine [cytosol] <=> Ornithine [extracellular space] + Putrescine [cytosol]
   Genes: peg_666

89. L-Ornithine-ABC transport (rxn05156), EC 3.6.3.21
   H2O [cytosol] + Ornithine [extracellular space] + ATP [cytosol] => Phosphate [cytosol] + H+ [cytosol] + ADP [cytosol] + Ornithine [cytosol]
   Genes: peg_2246

90. arginine/ornithine antiporter (rxn10131)
   L-Arginine [extracellular space] + Ornithine [cytosol] <=> L-Arginine [cytosol] + Ornithine [extracellular space]
   Genes: peg_1562

91. L-Histidine-ABC transport (rxn05164), EC 3.6.3.21
   L-Histidine [extracellular space] + H2O [cytosol] + ATP [cytosol] => Phosphate [cytosol] + H+ [cytosol] + L-Histidine [cytosol] + ADP [cytosol]
   Genes: peg_2243 and peg_2242 and peg_2245 and peg_2244

92. L-Proline-ABC transport (rxn05165), EC 3.6.3.22
   H2O [cytosol] + L-Proline [extracellular space] + ATP [cytosol] => L-Proline [cytosol] + Phosphate [cytosol] + H+ [cytosol] + ADP [cytosol]
   Genes: peg_2588 and peg_2587 and peg_2586

93. EX_pro_L_e (rxn10945)
   L-Proline [extracellular space] <=> L-Proline [cytosol]
   Genes: peg_3948

94. Na+:proline symport (rxn05221)
   Na+ [extracellular space] + L-Proline [extracellular space] <=> L-Proline [cytosol] + Na+ [cytosol]
   Genes: peg_982

95. L-proline transport in via proton symport (rxn05638)
   L-Proline [extracellular space] + H+ [extracellular space] <=> L-Proline [cytosol] + H+ [cytosol]
   Genes: peg_3948

96. Maltose-ABC transport (rxn05170), EC 3.6.3.18, 3.6.3.19, 3.A.1.1.-
   H2O [cytosol] + ATP [cytosol] + Maltose [extracellular space] => Phosphate [cytosol] + H+ [cytosol] + Maltose [cytosol] + ADP [cytosol]
   Genes: peg_3872 or peg_3873 or peg_3870 or peg_3871 or peg_3869 or peg_1281 or peg_1280

97. Taurine-ABC transport (rxn05172), EC 3.6.3.36, 3.A.1.17.-
   H2O [cytosol] + Taurine [extracellular space] + ATP [cytosol] => Phosphate [cytosol] + Taurine [cytosol] + H+ [cytosol] + ADP [cytosol]
   Genes: peg_352 or peg_353 or peg_354 or peg_899 or peg_900 or peg_902

98. L-Glutamine-ABC transport (rxn05155), EC 3.6.3.21, 7.4.2.1
   H2O [cytosol] + L-Glutamine [extracellular space] + ATP [cytosol] => Phosphate [cytosol] + L-Glutamine [cytosol] + H+ [cytosol] + ADP [cytosol]
   Genes: peg_778 and peg_776 and peg_777

99. sn-Glycerol ABC transport (rxn05158), EC 3.6.3.20, 7.6.2.j
   H2O [cytosol] + Glycerol-3-phosphate [extracellular space] + ATP [cytosol] => Phosphate [cytosol] + Glycerol-3-phosphate [cytosol] + H+ [cytosol] + ADP [cytosol]
   Genes: peg_3675 and peg_3676 and peg_3677 and peg_3678

100. glycerol-3-phosphate transport in via proton symport (rxn05578)
   Glycerol-3-phosphate [extracellular space] + H+ [extracellular space] <=> Glycerol-3-phosphate [cytosol] + H+ [cytosol]
   Genes: peg_2173

101. L-Lysine-ABC transport (rxn05151), EC 3.6.3.21
   H2O [cytosol] + L-Lysine [extracellular space] + ATP [cytosol] => Phosphate [cytosol] + L-Lysine [cytosol] + H+ [cytosol] + ADP [cytosol]
   Genes: peg_2246

102. L-Aspartate-ABC transport (rxn05152), EC 3.6.3.21
   H2O [cytosol] + L-Aspartate [extracellular space] + ATP [cytosol] => Phosphate [cytosol] + L-Aspartate [cytosol] + H+ [cytosol] + ADP [cytosol]
   Genes: peg_640 and peg_639 and peg_637 and peg_638

103. L-asparate transport via proton symport (3 H) (rxn10155)
   L-Aspartate [extracellular space] + 3 H+ [extracellular space] <=> L-Aspartate [cytosol] + 3 H+ [cytosol]
   Genes: peg_3960 and peg_3975

104. Aspartate-H+ symport (rxn05217)
   L-Aspartate [extracellular space] + H+ [extracellular space] <=> L-Aspartate [cytosol] + H+ [cytosol]
   Genes: peg_3914

105. Sulfate-ABC transport (rxn05153), EC 3.6.3.25
   H2O [cytosol] + Sulfate [extracellular space] + ATP [cytosol] => Phosphate [cytosol] + Sulfate [cytosol] + H+ [cytosol] + ADP [cytosol]
   Genes: peg_2353 or peg_2352 or peg_2355 or peg_2343 or peg_2354

106. sulfate transport in via proton symport (rxn05651), EC 2.A.53.-.-
   Sulfate [extracellular space] + H+ [extracellular space] <=> Sulfate [cytosol] + H+ [cytosol]
   Genes: UNIVERSAL

107. L-Arginine-ABC transport (rxn05154), EC 3.6.3.21, 3.A.1.3.-
   H2O [cytosol] + L-Arginine [extracellular space] + ATP [cytosol] => Phosphate [cytosol] + L-Arginine [cytosol] + H+ [cytosol] + ADP [cytosol]
   Genes: peg_827 and peg_828 and peg_829 and peg_831

108. L-Leucine-ABC transport (rxn05161), EC 3.6.3.22
   H2O [cytosol] + L-Leucine [extracellular space] + ATP [cytosol] => Phosphate [cytosol] + H+ [cytosol] + L-Leucine [cytosol] + ADP [cytosol]
   Genes: peg_3674 and peg_3670 and peg_3671 and peg_3672 and peg_3673 and peg_3668

109. Ferrichrome ABC transport (rxn05188)
   H2O [cytosol] + Ferrichrome [extracellular space] + ATP [cytosol] => Phosphate [cytosol] + Ferrichrome [cytosol] + H+ [cytosol] + ADP [cytosol]
   Genes: peg_150 and peg_148 and peg_149

110. Fe(III)dicitrate-ABC transport (rxn05189), EC 3.6.3.34, 7.2.2.r
   Fe(III)dicitrate [extracellular space] + H2O [cytosol] + ATP [cytosol] => Phosphate [cytosol] + H+ [cytosol] + Fe(III)dicitrate [cytosol] + ADP [cytosol]
   Genes: peg_4114 and peg_4116

111. Vitamin ABC transport (rxn05187)
   H2O [cytosol] + Vitamin B12 [extracellular space] + ATP [cytosol] => Phosphate [cytosol] + Vitamin B12 [cytosol] + H+ [cytosol] + ADP [cytosol]
   Genes: peg_155 and peg_1667 and peg_1665

112. Thiamin-ABC transport (rxn05177), EC 7.6.2.p
   Thiamin [extracellular space] + H2O [cytosol] + ATP [cytosol] => Phosphate [cytosol] + Thiamin [cytosol] + H+ [cytosol] + ADP [cytosol]
   Genes: peg_67 and peg_66 and peg_68

113. L-Isoleucine-ABC transport (rxn05179), EC 3.6.3.22
   L-Isoleucine [extracellular space] + H2O [cytosol] + ATP [cytosol] => L-Isoleucine [cytosol] + Phosphate [cytosol] + H+ [cytosol] + ADP [cytosol]
   Genes: peg_3674 or peg_3671 or peg_3672 or peg_3673 or peg_3668

114. L-Arabinose-ABC transport (rxn05173)
   H2O [cytosol] + L-Arabinose [extracellular space] + ATP [cytosol] => Phosphate [cytosol] + L-Arabinose [cytosol] + H+ [cytosol] + ADP [cytosol]
   Genes: peg_1855 or peg_1854 or peg_1853 or peg_1281 or peg_1280

115. L-arabinose transport via proton symport (rxn05500)
   L-Arabinose [extracellular space] + H+ [extracellular space] <=> L-Arabinose [cytosol] + H+ [cytosol]
   Genes: peg_2740

116. Spermidine-ABC transport (rxn05175), EC 3.6.3.31
   H2O [cytosol] + Spermidine [extracellular space] + ATP [cytosol] => Phosphate [cytosol] + Spermidine [cytosol] + H+ [cytosol] + ADP [cytosol]
   Genes: peg_1088 or peg_1087 or peg_1086 or peg_1085 or peg_1400 or peg_1399 or peg_822 or peg_823 or peg_824 or peg_1402 or peg_1401 or peg_821

117. Thiosulfate-ABC transport (rxn05176), EC 3.6.3.25, 7.3.2.d
   H2O [cytosol] + H2S2O3 [extracellular space] + ATP [cytosol] => Phosphate [cytosol] + H+ [cytosol] + H2S2O3 [cytosol] + ADP [cytosol]
   Genes: peg_2352 or peg_2355

118. Betaine-ABC transport (rxn05181), EC 3.A.1.12.-
   H2O [cytosol] + BET [extracellular space] + ATP [cytosol] => Phosphate [cytosol] + H+ [cytosol] + BET [cytosol] + ADP [cytosol]
   Genes: peg_2588 and peg_2587 and peg_2586

119. betaine (glycine betaine) transport in/out via proton symport (rxn05579), EC 2.A.1.6.-
   BET [extracellular space] + H+ [extracellular space] <=> H+ [cytosol] + BET [cytosol]
   Genes: peg_1756

120. D-Methionine-ABC transport (rxn05183), EC 7.4.2.j
   H2O [cytosol] + D-Methionine [extracellular space] + ATP [cytosol] => Phosphate [cytosol] + D-Methionine [cytosol] + H+ [cytosol] + ADP [cytosol]
   Genes: peg_3468

121. potassium transport out via proton antiport (rxn05596), EC 2.A.37.-.-
   K+ [cytosol] + H+ [extracellular space] <=> H+ [cytosol] + K+ [extracellular space]
   Genes: peg_3289 or peg_3837 or peg_1329

122. Isethionate transport via ABC system (rxn05594)
   H2O [cytosol] + Isethionate [extracellular space] + ATP [cytosol] => Phosphate [cytosol] + H+ [cytosol] + ADP [cytosol] + Isethionate [cytosol]
   Genes: peg_899 and peg_900 and peg_902

123. cysteate transport via ABC system (rxn05599)
   H2O [cytosol] + L-Cysteate [extracellular space] + ATP [cytosol] => Phosphate [cytosol] + H+ [cytosol] + ADP [cytosol] + L-Cysteate [cytosol]
   Genes: peg_899 and peg_900 and peg_902

124. Orthophosphate-ABC transport (rxn05145), EC 3.6.3.27, 3.A.1.7.-, 7.3.2.1
   Phosphate [extracellular space] + H2O [cytosol] + ATP [cytosol] <=> 2 Phosphate [cytosol] + H+ [cytosol] + ADP [cytosol]
   Genes: peg_3395 and peg_3396 and peg_3398

125. L-Glutamate-ABC transport (rxn05146), EC 3.6.3.21
   L-Glutamate [extracellular space] + H2O [cytosol] + ATP [cytosol] => Phosphate [cytosol] + H+ [cytosol] + L-Glutamate [cytosol] + ADP [cytosol]
   Genes: peg_640 and peg_639 and peg_637 and peg_638

126. D-Glucose-ABC transport (rxn05147), EC 7.5.2.-
   H2O [cytosol] + D-Glucose [extracellular space] + ATP [cytosol] => Phosphate [cytosol] + D-Glucose [cytosol] + H+ [cytosol] + ADP [cytosol]
   Genes: peg_1281 and peg_1280

127. Zinc-ABC transport (rxn05150), EC 3.A.1.15.-, 7.2.2.s
   Zn2+ [extracellular space] + H2O [cytosol] + ATP [cytosol] => Zn2+ [cytosol] + Phosphate [cytosol] + H+ [cytosol] + ADP [cytosol]
   Genes: peg_1815 and peg_1814 and peg_1813

128. Glucose dehydrogenase (ubiquinone-8 as acceptor) (rxn10116)
   H2O [extracellular space] + Ubiquinone-8 [cytosol] + D-Glucose [extracellular space] => Ubiquinol-8 [cytosol] + GLCN [extracellular space] + H+ [extracellular space]
   Genes: peg_121 or peg_804

129. D-gluconate transport via proton symport (rxn05571)
   GLCN [extracellular space] + H+ [extracellular space] <=> GLCN [cytosol] + H+ [cytosol]
   Genes: peg_4097 or peg_3711

130. cytochrome oxidase bo3 (ubiquinol-8: 2.5 protons) (rxn10113)
   0.5 O2 [cytosol] + Ubiquinol-8 [cytosol] + 2.5 H+ [cytosol] => H2O [cytosol] + Ubiquinone-8 [cytosol] + 2.5 H+ [extracellular space]
   Genes: peg_695 or peg_706 or peg_707 or peg_415 or peg_943 or peg_416 or peg_944 or peg_417 or peg_418 or peg_852 or peg_853

131. hydrogenase (ubiquinone-8: 2 protons) (rxn10118), EC 1.18.99.1
   H2 [cytosol] + 2 H+ [cytosol] + Ubiquinone-8 [cytosol] => Ubiquinol-8 [cytosol] + 2 H+ [extracellular space]
   Genes: peg_943 or peg_706 or peg_937 or peg_938 or peg_939 or peg_2625 or peg_2404 or peg_2624 or peg_2888 or peg_2623 or peg_2622 or peg_2627 or peg_2626

132. 3-phenylpropionate transport via proton symport, reversible (rxn10133)
   Phenylpropanoate [extracellular space] + H+ [extracellular space] <=> Phenylpropanoate [cytosol] + H+ [cytosol]
   Genes: peg_2458

133. Cyanate transport via proton symport (rxn10132)
   Cyanate [extracellular space] + H+ [extracellular space] <=> Cyanate [cytosol] + H+ [cytosol]
   Genes: peg_329

134. NAD(P) transhydrogenase (rxn10125), EC 1.6.1.1
   NADP [cytosol] + NADH [cytosol] + 2 H+ [extracellular space] <=> NAD [cytosol] + NADPH [cytosol] + 2 H+ [cytosol]
   Genes: peg_1560 or peg_3184 or peg_1559

135. NADH dehydrogenase (ubiquinone-8 & 3.5 protons) (rxn10122), EC 1.6.5.3
   NADH [cytosol] + 4.5 H+ [cytosol] + Ubiquinone-8 [cytosol] <=> Ubiquinol-8 [cytosol] + NAD [cytosol] + 3.5 H+ [extracellular space]
   Genes: peg_2210 and peg_2221 and peg_2220 and peg_2214 and peg_2213 and peg_2212 and peg_2211 and peg_2222 and peg_2218 and peg_2217 and peg_2216 and peg_2215 and peg_2219

136. Methyl beta-D-galactoside transport in via proton symport (rxn11404)
   Methyl beta-D-galactoside [extracellular space] + H+ [extracellular space] <=> H+ [cytosol] + Methyl beta-D-galactoside [cytosol]
   Genes: FILLING

137. L-Threonine phosphate transport in via proton symport (rxn11407)
   L-Threonine phosphate [extracellular space] + H+ [extracellular space] <=> H+ [cytosol] + L-Threonine phosphate [cytosol]
   Genes: FILLING

138. 2',3'-Cyclic AMP transport in via proton symport (rxn11400)
   2',3'-Cyclic AMP [extracellular space] + H+ [extracellular space] <=> H+ [cytosol] + 2',3'-Cyclic AMP [cytosol]
   Genes: FILLING

139. 2',3'-Cyclic CMP transport in via proton symport (rxn11401)
   2',3'-Cyclic CMP [extracellular space] + H+ [extracellular space] <=> 2',3'-Cyclic CMP [cytosol] + H+ [cytosol]
   Genes: FILLING

140. 2',3'-Cyclic UMP transport in via proton symport (rxn11402)
   2',3'-Cyclic UMP [extracellular space] + H+ [extracellular space] <=> 2',3'-Cyclic UMP [cytosol] + H+ [cytosol]
   Genes: FILLING

141. Uridine 2'-phosphate transport in via proton symport (rxn11403)
   Uridine 2'-phosphate [extracellular space] + H+ [extracellular space] <=> Uridine 2'-phosphate [cytosol] + H+ [cytosol]
   Genes: FILLING

142. Uridine ion-coupled transport (rxn05199)
   Uridine [extracellular space] + H+ [extracellular space] <=> Uridine [cytosol] + H+ [cytosol]
   Genes: peg_2328 or peg_2857

143. Fe3+-ABC transport (rxn05195), EC 3.6.3.30, 7.2.2.e
   H2O [cytosol] + fe3 [extracellular space] + ATP [cytosol] => Phosphate [cytosol] + fe3 [cytosol] + H+ [cytosol] + ADP [cytosol]
   Genes: UNIVERSAL

144. Cytidine ion-coupled transport (rxn05198)
   Cytidine [extracellular space] + H+ [extracellular space] <=> Cytidine [cytosol] + H+ [cytosol]
   Genes: peg_2328 or peg_2857

145. magnesium transport via ABC system (rxn10571), EC 3.6.3.2, 7.2.2.m
   H2O [cytosol] + Mg [extracellular space] + ATP [cytosol] => Phosphate [cytosol] + H+ [cytosol] + Mg [cytosol] + ADP [cytosol]
   Genes: UNIVERSAL

146. D-malate transport in via proton symport (rxn05603)
   D-Malate [extracellular space] + H+ [extracellular space] <=> D-Malate [cytosol] + H+ [cytosol]
   Genes: FILLING

147. L-lactate reversible transport via proton symport (rxn05602)
   H+ [extracellular space] + L-Lactate [extracellular space] <=> H+ [cytosol] + L-Lactate [cytosol]
   Genes: peg_3524

148. Maltotriose transport via ABC system (rxn05608), EC 3.6.3.18
   Amylotriose [extracellular space] + H2O [cytosol] + ATP [cytosol] => Phosphate [cytosol] + Amylotriose [cytosol] + H+ [cytosol] + ADP [cytosol]
   Genes: peg_3872 and peg_3873 and peg_3870 and peg_3871 and peg_3869

149. MAN1P transport in/out via proton symport (rxn05609)
   D-Mannose1-phosphate [extracellular space] + H+ [extracellular space] <=> D-Mannose1-phosphate [cytosol] + H+ [cytosol]
   Genes: FILLING